A KEGG organism pathway
Organism: Pseudomonas sp. JY-Q (Prokaryotes > Bacteria > other Gammaproteobacteria > Pseudomonas)
Genes are placed on KEGG's reference pathway by orthology. The organism may not use every step.

Reactions:
* Trinitrotoluene => 4-Hydroxylamino-2,6-dinitrotoluene. Trinitrotoluene + 2 NADPH + 2 H+ <=> 4-Hydroxylamino-2,6-dinitrotoluene + 2 NADP+ + H2O (R08014, EC 1.-.-.-). Catalysed by nitroreductase / dihydropteridine reductase: AA098_10940; N-ethylmaleimide reductase: AA098_13820, AA098_14785.
* Trinitrotoluene => 4-Hydroxylamino-2,6-dinitrotoluene. Trinitrotoluene + 2 NADH + 2 H+ <=> 4-Hydroxylamino-2,6-dinitrotoluene + 2 NAD+ + H2O (R08017, EC 1.-.-.-). Catalysed by nitroreductase / dihydropteridine reductase: AA098_10940; N-ethylmaleimide reductase: AA098_13820, AA098_14785.
* Trinitrotoluene => 2-Hydroxylamino-4,6-dinitrotoluene. Trinitrotoluene + 2 NADH + 2 H+ <=> 2-Hydroxylamino-4,6-dinitrotoluene + 2 NAD+ + H2O (R08042, EC 1.-.-.-). Catalysed by nitroreductase / dihydropteridine reductase: AA098_10940; N-ethylmaleimide reductase: AA098_13820, AA098_14785.

This pathway is Nitrotoluene degradation - Pseudomonas sp. JY-Q.
KEGG pathway psjy00633
Class: Metabolism > Xenobiotics biodegradation and metabolism
